Cardiolipin Biosynthesis CL(16:1(9Z)/18:0/18:3(6Z,9Z,12Z)/20:3(5Z,8Z,11Z)) (SMP0084054, PW085072)

Organism: Caenorhabditis elegans
Category: Metabolite Pathway / Metabolic

Reactions and transport
1. NADH + Dihydroxyacetone phosphate + Hydrogen Ion => NAD + Glycerol 3-phosphate; enzyme: Glycerol-3-phosphate dehydrogenase [NAD(+)], cytoplasmic (gpdh-2)
2. Palmitoleyl-CoA + Glycerol 3-phosphate => Coenzyme A + LPA(16:1(9Z)/0:0); enzyme: Probable glycerol-3-phosphate acyltransferase, mitochondrial (acl-6)
3. Stearoyl-CoA + LPA(16:1(9Z)/0:0) => Coenzyme A + PA(16:1(9Z)/18:0); enzyme: Putative 1-acyl-sn-glycerol-3-phosphate acyltransferase acl-1 (acl-1)
4. Transport: PA(16:1(9Z)/18:0) [Mitochondrial Outer Membrane] => PA(16:1(9Z)/18:0) [Mitochondrial Inner Membrane]
5. PA(16:1(9Z)/18:0) + Cytidine triphosphate => Pyrophosphate + CDP-DG(16:1(9Z)/18:0); enzyme: Phosphatidate cytidylyltransferase (cdgs-1); EC 2.7.7.41
6. CDP-DG(16:1(9Z)/18:0) + Glycerol 3-phosphate => PGP(16:1(9Z)/18:0) + Cytidine monophosphate; enzyme: CDP-diacylglycerol--glycerol-3-phosphate 3-phosphatidyltransferase (pgs-1); EC 2.7.8.5
7. PGP(16:1(9Z)/18:0) + Water => PG(16:1(9Z)/18:0) + Phosphate; enzyme: Uncharacterized protein (F13D11.3)
8. PG(16:1(9Z)/18:0) + CDP-DG(18:3(6Z,9Z,12Z)/20:3(5Z,8Z,11Z)) => Cytidine monophosphate + CL(16:1(9Z)/18:0/18:3(6Z,9Z,12Z)/20:3(5Z,8Z,11Z)); enzyme: Probable cardiolipin synthase (CMP-forming) (crls-1)

Linked pathways
Glycolysis via Dihydroxyacetone phosphate

Proteins
Probable glycerol-3-phosphate dehydrogenase 2 (gpdh-2, P34517); Probable cardiolipin synthase (CMP-forming) (crls-1, O01916); Uncharacterized protein (F13D11.3, Q19388); CDP-diacylglycerol--glycerol-3-phosphate 3-phosphatidyltransferase (pgs-1, Q9BL79); Phosphatidate cytidylyltransferase (cdgs-1, P53439); Putative 1-acyl-sn-glycerol-3-phosphate acyltransferase acl-1 (acl-1, Q93841); Probable glycerol-3-phosphate acyltransferase, mitochondrial (acl-6, Q22949)

Metabolites
CDP-DG(16:1(9Z)/18:0); CDP-DG(18:3(6Z,9Z,12Z)/20:3(5Z,8Z,11Z)); CL(16:1(9Z)/18:0/18:3(6Z,9Z,12Z)/20:3(5Z,8Z,11Z)); Coenzyme A; Cytidine monophosphate; Cytidine triphosphate; Dihydroxyacetone phosphate; Glycerol 3-phosphate; Hydrogen Ion; LPA(16:1(9Z)/0:0); NAD; NADH; PA(16:1(9Z)/18:0); PG(16:1(9Z)/18:0); PGP(16:1(9Z)/18:0); Palmitoleyl-CoA; Phosphate; Pyrophosphate; Stearoyl-CoA; Water

Description
Cardiolipin (CL) is an important component of the inner mitochondrial membrane where it constitutes about 20% of the total lipid composition. It is essential for the optimal function of numerous enzymes that are involved in mitochondrial energy metabolism (Wikipedia). Cardiolipin biosynthesis occurs mainly in the mitochondria, but there also exists an alternative synthesis route for CDP-diacylglycerol that takes place in the endoplasmic reticulum. This second route may supplement this pathway. All membrane-localized enzymes are coloured dark green in the image. First, dihydroxyacetone phosphate (or glycerone phosphate) from glycolysis is used by the cytosolic enzyme glycerol-3-phosphate dehydrogenase [NAD(+)] to synthesize sn-glycerol 3-phosphate. Second, the mitochondrial outer membrane enzyme glycerol-3-phosphate acyltransferase esterifies an acyl-group to the sn-1 position of sn-glycerol 3-phosphate to form 1-acyl-sn-glycerol 3-phosphate (lysophosphatidic acid or LPA). Third, the enzyme 1-acyl-sn-glycerol-3-phosphate acyltransferase converts LPA into phosphatidic acid (PA or 1,2-diacyl-sn-glycerol 3-phosphate) by esterifying an acyl-group to the sn-2 position of the glycerol backbone. PA is then transferred to the inner mitochondrial membrane to continue cardiolipin synthesis. Fourth, magnesium-dependent phosphatidate cytidylyltransferase catalyzes the conversion of PA into CDP-diacylglycerol. Fifth, CDP-diacylglycerol--glycerol-3-phosphate 3-phosphatidyltransferase synthesizes phosphatidylglycerophosphate (PGP). Sixth, phosphatidylglycerophosphatase and protein-tyrosine phosphatase dephosphorylates PGP to form phosphatidylglycerol (PG). Last, cardiolipin synthase catalyzes the synthesis of cardiolipin by transferring a phosphatidyl group from a second CDP-diacylglycerol to PG.

References
PMID 22409430, PMID 28978773, PMID 26121959, PMID 7906398, PMID 9851916, PMID 24449268